Lysine metabolism in Helicobacter pylori R036d
Subsystem of AGORA2 Helicobacter pylori R036d, a genome-scale metabolic model of Helicobacter pylori R036d, version 2.01. It holds 13 reactions and 17 genes.
Reactions are grouped by the subsystem they have in other AGORA2 strains.

1. Lysine biosynthesis AAA pathway 2/AcetylCoA to Lysine (ACCOALYS2)
   N2-Acetyl-L-aminoadipyl-delta-phosphate + NADPH → N2-Acetyl-L-aminoadipate semialdehyde + NADP+ + phosphate  (cytoplasm)
   Genes: WP_000861049.1 or OUI_RS08215

2. N2-(D-1-carboxylethyl)-L-lysine:NADP+ oxidoreductase (L-lysine-forming) (CELYSOR)
   H2O + Lysopine + NADP+ ⇌ H+ + L-lysine + NADPH + Pyruvate  (cytoplasm)
   Genes: WP_000404471.1 or OUI_RS08055

3. lysine decarboxylase (LYSDC), EC 4.1.1.18
   H+ + L-lysine → 1,5-Diaminopentane + CO2  (cytoplasm)
   Genes: WP_001158569.1 or OUI_RS05160

4. 4-hydroxy-tetrahydrodipicolinate synthase (4HTHDS)
   L-Aspartate 4-semialdehyde + Pyruvate ⇌ 4-hydroxy-tetrahydrodipicolinate + H2O + H+  (cytoplasm)
   Genes: 1145113.3.431.peg

5. 4-hydroxy-tetrahydrodipicolinate reductase (4HTHDR)
   4-hydroxy-tetrahydrodipicolinate + H+ + NADH ⇌ H2O + NAD+ + 2,3,4,5-Tetrahydrodipicolinate  (cytoplasm)
   Genes: 1145113.3.597.peg

6. tetrahydrodipicolinate succinylase (THDPS), EC 2.3.1.117
   H2O + Succinyl-CoA + 2,3,4,5-Tetrahydrodipicolinate → CoA + N-Succinyl-2-L-amino-6-oxoheptanedioate  (cytoplasm)
   Genes: 1145113.3.713.peg

7. succinyldiaminopimelate transaminase (SDPTA), EC 2.6.1.17
   2-Oxoglutarate + N-Succinyl-LL-2,6-diaminoheptanedioate ⇌ L-glutamate + N-Succinyl-2-L-amino-6-oxoheptanedioate  (cytoplasm)
   Genes: 1145113.3.711_9.peg

8. N6-(L-1,3-Dicarboxypropyl)-L-lysine:NAD+ oxidoreductase (SACCRPOR)
   H2O + NAD+ + L-saccharopinate(1-) ⇌ L-allysine + L-glutamate + H+ + NADH  (cytoplasm)
   Genes: WP_000557667.1

9. N-acetyl-L,L-diaminopimelate deacetylase (DAPDA), EC 3.5.1.47
   H2O + N6-Acetyl-LL-2,6-diaminoheptanedioate ⇌ LL-2,6-Diaminoheptanedioate + Acetate  (cytoplasm)
   Genes: 1145113.3.652_17.peg

10. diaminopimelate epimerase (DAPE), EC 5.1.1.7
   LL-2,6-Diaminoheptanedioate ⇌ meso-2,6-Diaminoheptanedioate  (cytoplasm)
   Genes: WP_000232447.1 or OUI_RS05600

11. diaminopimelate decarboxylase (DAPDC), EC 4.1.1.20
   meso-2,6-Diaminoheptanedioate + H+ → CO2 + L-lysine  (cytoplasm)
   Genes: 1145113.3.427_21.peg

12. succinyl-diaminopimelate desuccinylase (SDPDS), EC 3.5.1.18
   H2O + N-Succinyl-LL-2,6-diaminoheptanedioate → LL-2,6-Diaminoheptanedioate + Succinate  (cytoplasm)
   Genes: 1145113.3.211.peg

13. rxn01421 (r0396)
   2-oxoadipate(2-) + NAD+ + Ammonium ⇌ 2-aminomuconate(2-) + H2O + H+ + NADH  (cytoplasm)
   Genes: WP_001169323.1